# Cardiolipin Biosynthesis CL(10:0/18:0/20:1(11Z)/20:1(11Z)) (PW005667)

Organism: Saccharomyces cerevisiae S288C
Source: YMDB

## Proteins
Probable 1-acyl-sn-glycerol-3-phosphate acyltransferase (SLC1, YDL052C, P33333); Glycerol-3-phosphate O-acyltransferase 1 (GPT1, YBL011W, P32784); Glycerol-3-phosphate O-acyltransferase 2 (GPT2, YKR067W, P36148); Lysophospholipid acyltransferase (ALE1, YOR175C, Q08548); CDP-diacylglycerol--glycerol-3-phosphate 3-phosphatidyltransferase (PGS1, YCL004W, P25578); Phosphatidate cytidylyltransferase (CDS1, YBR029C, P38221); Cardiolipin synthase (CRD1, YDL142C, Q07560); Lipase 5 (TGL5, YOR081C, Q12043); Lipase 4 (TGL4, YKR089C, P36165); Phosphatidylglycerophosphatase GEP4, mitochondrial (GEP4, YHR100C, P38812); Taz1p (N1NWI7); Cld1p (N1P9W4); Mitochondrial distribution and morphology protein 35 (MDM35, YKL053C-A, O60200); Mitochondrial distribution and morphology protein 10 (MDM10, YAL010C, P18409); Maintenance of mitochondrial morphology protein 1 (MMM1, YLL006W, P41800); Mitochondrial distribution and morphology protein 34 (MDM34, YGL219C, P53083); Phosphatidate cytidylyltransferase, mitochondrial (TAM41, YGR046W, P53230); Protein UPS1, mitochondrial (UPS1, YLR193C, Q05776); Lysophosphatidic acid:oleoyl-CoA acyltransferase 1 (LOA1, YPR139C, Q06508); Mitochondrial distribution and morphology protein 12 (MDM12, YOL009C, Q92328)

## Metabolites
Coenzyme A; Glycerol 3-phosphate; Pyrophosphate; LPA(16:0/0:0); Cytidine triphosphate; Palmityl-CoA; Dihydroxyacetone phosphate; Cytidine monophosphate; NADPH; NADP; hexadec-2-enoyl-CoA; palmitoyl-CoA; hydron; water; phosphate; PA(16:0/16:1(9Z)); CL(10:0/18:0/20:1(11Z)/20:1(11Z)); 1-MLCL(0:0/16:0/16:0/16:0); 2-MLCL(16:0/16:0/16:0/0:0); CDP-DG(10:0/18:0); CDP-DG(20:1(11Z)/20:1(11Z)); PA(10:0/18:0); PGP(16:0/16:0); PG(16:0/16:0); Glycerone phosphate

## Reactions of these enzymes among the pathway's metabolites
1. PA(10:0/18:0) + Hydrogen Ion + Cytidine triphosphate => Pyrophosphate + CDP-DG(10:0/18:0); enzyme: Phosphatidate cytidylyltransferase (CDS1), Phosphatidate cytidylyltransferase, mitochondrial (TAM41)
2. CDP-DG(10:0/18:0) + Glycerol 3-phosphate => PGP(16:0/16:0) + Hydrogen Ion + Cytidine monophosphate; enzyme: CDP-diacylglycerol--glycerol-3-phosphate 3-phosphatidyltransferase (PGS1)
3. PGP(16:0/16:0) + water => phosphate + PG(16:0/16:0); enzyme: Phosphatidylglycerophosphatase GEP4, mitochondrial (GEP4)
4. PG(16:0/16:0) + CDP-DG(20:1(11Z)/20:1(11Z)) => Cytidine monophosphate + Hydrogen Ion + CL(10:0/18:0/20:1(11Z)/20:1(11Z)); enzyme: Cardiolipin synthase (CRD1)
5. CL(10:0/18:0/20:1(11Z)/20:1(11Z)) => 1-MLCL(0:0/16:0/16:0/16:0); enzyme: Cld1p (N1P9W4)
6. 2-MLCL(16:0/16:0/16:0/0:0) => CL(10:0/18:0/20:1(11Z)/20:1(11Z)); enzyme: Taz1p (N1NWI7)